One subsystem of Generated by homology with MetaCyc database (JunGeng/Microbiota-D3), a genome-scale metabolic model of Lachnospiraceae bacterium 1 4 56FAA: 5 reactions and 4 genes.

1. phosphohexose isomerase;phosphoglucose isomerase;glucose-6-phosphate isomerase;Glucose-6-phosphate isomerase;glucose 6-phosphate isomerase, EC 5.3.1.9
   D-glucose-6-phosphate <-> beta-D-fructofuranose 6-phosphate  (system)
   Genes: WP_009267578.1
   Rhea 11819; KEGG R00771

2. glutamine:fructose-6-phosphate amidotransferase;D-glucosamine-6-phosphate synthase;glutaminemdashfructose-6-phosphate transaminase;glucosamine:fructose-6-phosphate aminotransferase;L-glutaminemdashD-fructose-6-phosphate aminotransferase;glucosamine-fructose-6-phosphate aminotransferase, EC 2.6.1.16
   beta-D-fructofuranose 6-phosphate + L-glutamine <-> D-Glucosamine phosphate + L-glutamate  (system)
   Genes: WP_009267708.1
   Rhea 13237; KEGG R00768

3. phosphoglucosamine mutase, EC 5.4.2.10
   D-Glucosamine phosphate <-> alpha-D-glucosamine 1-phosphate  (system)
   Genes: WP_009266659.1
   Rhea 23427; KEGG R02060

4. glucosamine-1-phosphate N-acetyltransferase;glucosamine-1-phosphate acetyltransferase, EC 2.3.1.157
   acetyl-CoA + alpha-D-glucosamine 1-phosphate -> CoA + N-acetyl-alpha-D-glucosamine 1-phosphate + H+  (system)
   Genes: WP_009268349.1
   Rhea 13726; KEGG R05332

5. UDP-N-acetylglucosamine pyrophosphorylase;N-acetylglucosamine-1-phosphate uridylyltransferase;N-acetylglucosamine-1-phosphate uridyltransferase;UDP-N-acetylglucosamine diphosphorylase, EC 2.7.7.23
   N-acetyl-alpha-D-glucosamine 1-phosphate + H+ + UTP -> diphosphate + UDP-N-acetyl-alpha-D-glucosamine  (system)
   Genes: WP_009268349.1
   Rhea 13510; KEGG R00416

Subsystem: UDP-N-acetyl-D-glucosamine biosynthesis I